A KEGG organism pathway
Organism: Kalymmatonema gypsitolerans (Prokaryotes > Bacteria > Cyanobacteriota > Kalymmatonema)
The steps and any description are KEGG's general ones. This genome's genes are matched to them by orthology.
Only part of this genome's gene assignments is listed here. (part 3 of 5)

Reaction sequence 33 (genes listed for only part of it):
8. 3-Hydroxypimeloyl-[acp] methyl ester <=> Enoylpimeloyl-[acp] methyl ester. 3-Hydroxypimeloyl-[acp] methyl ester <=> Enoylpimeloyl-[acp] methyl ester + H2O (R10121, EC 4.2.1.59). Catalysed by 3-hydroxyacyl-[acyl-carrier-protein] dehydratase: NIES4073_65250.
9. Enoylpimeloyl-[acp] methyl ester <=> Pimeloyl-[acyl-carrier protein] methyl ester. Enoylpimeloyl-[acp] methyl ester + NADPH + H+ <=> Pimeloyl-[acyl-carrier protein] methyl ester + NADP+ (R10122, EC 1.3.1.10). Catalysed by enoyl-[acyl-carrier protein] reductase I: NIES4073_53250.
10. Pimeloyl-[acyl-carrier protein] methyl ester <=> Pimeloyl-[acyl-carrier protein]. Reaction R09725.

Reaction sequence 34 (genes listed for only part of it):
1. Phosphoenolpyruvate + D-Erythrose 4-phosphate <=> 2-Dehydro-3-deoxy-D-arabino-heptonate 7-phosphate. Phosphoenolpyruvate + D-Erythrose 4-phosphate + H2O <=> 2-Dehydro-3-deoxy-D-arabino-heptonate 7-phosphate + Orthophosphate (R01826, EC 2.5.1.54). Catalysed by 3-deoxy-7-phosphoheptulonate synthase: NIES4073_05680; 3-deoxy-7-phosphoheptulonate synthase: NIES4073_28660, NIES4073_37770, NIES4073_50410, NIES4073_51510, NIES4073_55550.
2. 2-Dehydro-3-deoxy-D-arabino-heptonate 7-phosphate <=> 3-Dehydroquinate. 2-Dehydro-3-deoxy-D-arabino-heptonate 7-phosphate <=> 3-Dehydroquinate + Orthophosphate (R03083, EC 4.2.3.4). Catalysed by 3-dehydroquinate synthase: NIES4073_47990, NIES4073_55640.
3. 3-Dehydroquinate <=> 3-Dehydroshikimate. 3-Dehydroquinate <=> 3-Dehydroshikimate + H2O (R03084, EC 4.2.1.10). Catalysed by 3-dehydroquinate dehydratase II: NIES4073_07940.
4. 3-Dehydroshikimate <=> Shikimate. Reaction R02413.
5. Shikimate <=> Shikimate 3-phosphate. ATP + Shikimate <=> ADP + Shikimate 3-phosphate (R02412, EC 2.7.1.71). Catalysed by shikimate kinase: NIES4073_59910.
6. Shikimate 3-phosphate <=> 5-O-(1-Carboxyvinyl)-3-phosphoshikimate. Phosphoenolpyruvate + Shikimate 3-phosphate <=> Orthophosphate + 5-O-(1-Carboxyvinyl)-3-phosphoshikimate (R03460, EC 2.5.1.19). Catalysed by 3-phosphoshikimate 1-carboxyvinyltransferase: NIES4073_80220.
7. 5-O-(1-Carboxyvinyl)-3-phosphoshikimate <=> Chorismate. 5-O-(1-Carboxyvinyl)-3-phosphoshikimate <=> Chorismate + Orthophosphate (R01714, EC 4.2.3.5). Catalysed by chorismate synthase: NIES4073_67330.

Reaction sequence 35:
1. Chorismate <=> Prephenate (R01715, EC 5.4.99.5). Catalysed by chorismate mutase: NIES4073_79240.
2. Prephenate <=> Phenylpyruvate. Prephenate <=> Phenylpyruvate + H2O + CO2 (R01373, EC 4.2.1.51). Catalysed by prephenate dehydratase: NIES4073_72120.
3. Phenylpyruvate <=> L-Phenylalanine. L-Phenylalanine + 2-Oxoglutarate <=> Phenylpyruvate + L-Glutamate (R00694, EC 2.6.1.1, 2.6.1.9). Catalysed by aspartate aminotransferase: NIES4073_18360; histidinol-phosphate aminotransferase: NIES4073_69930, NIES4073_82580.

Reaction sequence 36:
1. Chorismate <=> Prephenate. Reaction R01715 (NIES4073_79240), as in step 1 of reaction sequence 35.
2. Prephenate <=> 3-(4-Hydroxyphenyl)pyruvate. Prephenate + NAD+ <=> 3-(4-Hydroxyphenyl)pyruvate + CO2 + NADH + H+ (R01728, EC 1.3.1.12). Catalysed by prephenate dehydrogenase: NIES4073_55660.
3. 3-(4-Hydroxyphenyl)pyruvate <=> L-Tyrosine. L-Tyrosine + 2-Oxoglutarate <=> 3-(4-Hydroxyphenyl)pyruvate + L-Glutamate (R00734, EC 2.6.1.1, 2.6.1.9). Catalysed by aspartate aminotransferase: NIES4073_18360; histidinol-phosphate aminotransferase: NIES4073_69930, NIES4073_82580.

Reaction sequence 37 (genes listed for only part of it):
1. IMP <=> Xanthosine 5'-phosphate. Reaction R01130.
2. Xanthosine 5'-phosphate <=> GMP. ATP + Xanthosine 5'-phosphate + Ammonia <=> AMP + Diphosphate + GMP (R01230, EC 6.3.5.2). Catalysed by GMP synthase (glutamine-hydrolysing): NIES4073_60590. Alternatively: ATP + Xanthosine 5'-phosphate + L-Glutamine + H2O <=> AMP + Diphosphate + GMP + L-Glutamate (R01231, EC 6.3.5.2). Catalysed by GMP synthase (glutamine-hydrolysing): NIES4073_60590.
3. GMP <=> GDP. ATP + GMP <=> ADP + GDP (R00332, EC 2.7.4.8). Catalysed by guanylate kinase: gmk (NIES4073_58710).
4. GDP <=> GTP. Reaction R00330.

Reaction sequence 38 (genes listed for only part of it):
1. Sedoheptulose 7-phosphate <=> D-glycero-beta-D-manno-Heptose 7-phosphate. Reaction R05645.
2. D-glycero-beta-D-manno-Heptose 7-phosphate <=> D-glycero-beta-D-manno-Heptose 1,7-bisphosphate. ATP + D-glycero-beta-D-manno-Heptose 7-phosphate <=> ADP + D-glycero-beta-D-manno-Heptose 1,7-bisphosphate (R05646, EC 2.7.1.167). Catalysed by D-beta-D-heptose 7-phosphate kinase / D-beta-D-heptose 1-phosphate adenosyltransferase: NIES4073_26140; D-glycero-beta-D-manno-heptose-7-phosphate kinase: NIES4073_82220.
3. D-glycero-beta-D-manno-Heptose 1,7-bisphosphate <=> D-glycero-beta-D-manno-Heptose 1-phosphate. D-glycero-beta-D-manno-Heptose 1,7-bisphosphate + H2O <=> D-glycero-beta-D-manno-Heptose 1-phosphate + Orthophosphate (R05647, EC 3.1.3.82). Catalysed by D-glycero-D-manno-heptose 1,7-bisphosphate phosphatase: NIES4073_26130, NIES4073_66680.
4. D-glycero-beta-D-manno-Heptose 1-phosphate <=> ADP-D-glycero-beta-D-manno-heptose. ATP + D-glycero-beta-D-manno-Heptose 1-phosphate <=> Diphosphate + ADP-D-glycero-beta-D-manno-heptose (R05644, EC 2.7.7.70). Catalysed by D-beta-D-heptose 7-phosphate kinase / D-beta-D-heptose 1-phosphate adenosyltransferase: NIES4073_26140.
5. ADP-D-glycero-beta-D-manno-heptose <=> ADP-L-glycero-beta-D-manno-heptose. Reaction R05176.

Reaction sequence 39 (genes listed for only part of it):
1. Pyruvate <=> (R)-2-Methylmalate. Reaction R07399.
2. (R)-2-Methylmalate <=> 2-Methylmaleate. (R)-2-Methylmalate <=> 2-Methylmaleate + H2O (R03896, EC 4.2.1.35). Catalysed by 3-isopropylmalate/(R)-2-methylmalate dehydratase large subunit: NIES4073_82160; 3-isopropylmalate/(R)-2-methylmalate dehydratase small subunit: NIES4073_61640.
3. 2-Methylmaleate <=> D-erythro-3-Methylmalate. 2-Methylmaleate + H2O <=> D-erythro-3-Methylmalate (R03898, EC 4.2.1.35). Catalysed by 3-isopropylmalate/(R)-2-methylmalate dehydratase large subunit: NIES4073_82160; 3-isopropylmalate/(R)-2-methylmalate dehydratase small subunit: NIES4073_61640.
4. D-erythro-3-Methylmalate <=> 2-Oxobutanoate. 2-Oxobutanoate + CO2 + NADH + H+ <=> D-erythro-3-Methylmalate + NAD+ (R00994, EC 1.1.1.85). Catalysed by 3-isopropylmalate dehydrogenase: NIES4073_75220.

Reaction sequence 40 (genes listed for only part of it):
1. L-Arginine <=> Agmatine. Reaction R00566.
2. Agmatine <=> Putrescine. Reaction R01157.
3. New starting compound: S-Adenosyl-L-methionine <=> S-Adenosylmethioninamine. S-Adenosyl-L-methionine + H+ <=> S-Adenosylmethioninamine + CO2 (R00178, EC 4.1.1.50). Catalysed by S-adenosylmethionine decarboxylase: NIES4073_24970.
4. S-Adenosylmethioninamine + Putrescine <=> Spermidine. S-Adenosylmethioninamine + Putrescine <=> 5'-Methylthioadenosine + Spermidine (R01920, EC 2.5.1.16). Catalysed by spermidine synthase: speE (NIES4073_24960).

Reaction sequence 41 (genes listed for only part of it):
1. Putrescine <=> N-Acetylputrescine. Reaction R01156.
2. N-Acetylputrescine <=> N4-Acetylaminobutanal. N-Acetylputrescine + H2O + Oxygen <=> N4-Acetylaminobutanal + Ammonia + Hydrogen peroxide (R04025, EC 1.4.3.4). Catalysed by monoamine oxidase: NIES4073_07240, NIES4073_15940, NIES4073_19640, NIES4073_28690, NIES4073_38070, NIES4073_52980, NIES4073_63920, NIES4073_76110.
3. N4-Acetylaminobutanal <=> 4-Acetamidobutanoate. N4-Acetylaminobutanal + NAD+ + H2O <=> 4-Acetamidobutanoate + NADH + H+ (R05050, EC 1.2.1.3). Catalysed by aldehyde dehydrogenase (NAD+): NIES4073_84690.
4. 4-Acetamidobutanoate <=> 4-Aminobutanoate. Reaction R01987.

Reaction sequence 42:
1. Starch <=> D-Glucose 1-phosphate. Starch + Orthophosphate <=> Amylose + D-Glucose 1-phosphate (R02111, EC 2.4.1.1). Catalysed by glycogen phosphorylase: NIES4073_64590; 4-alpha-glucanotransferase: NIES4073_74710.
2. D-Glucose 1-phosphate <=> D-Glucose 6-phosphate (R08639, EC 5.4.2.2). Catalysed by phosphoglucomutase: NIES4073_64730.

Further reactions:
- 3-Oxohexanoyl-CoA <=> Butanoyl-CoA + Acetyl-CoA. Acetyl-CoA + Butanoyl-CoA <=> CoA + 3-Oxohexanoyl-CoA (R01177, EC 2.3.1.9). Catalysed by acetyl-CoA C-acetyltransferase: NIES4073_12480.
- Acetoacetyl-CoA <=> Acetyl-CoA. 2 Acetyl-CoA <=> CoA + Acetoacetyl-CoA (R00238, EC 2.3.1.9). Catalysed by acetyl-CoA C-acetyltransferase: NIES4073_12480.
- trans,trans-Farnesyl diphosphate <=> Presqualene diphosphate. 2 trans,trans-Farnesyl diphosphate <=> Diphosphate + Presqualene diphosphate (R00702, EC 2.5.1.21). Catalysed by farnesyl-diphosphate farnesyltransferase: NIES4073_49370.
- Presqualene diphosphate <=> Squalene. Presqualene diphosphate + NADPH + H+ <=> Diphosphate + Squalene + NADP+ (R02872, EC 2.5.1.21). Catalysed by farnesyl-diphosphate farnesyltransferase: NIES4073_49370.
- 2-Hydroxymuconate <=> gamma-Oxalocrotonate (R03966, EC 5.3.2.6). Catalysed by 4-oxalocrotonate tautomerase: NIES4073_36700.
- 2-Hydroxy-5-methyl-cis,cis-muconate <=> 2-Oxo-5-methyl-cis-muconate (R05389, EC 5.3.2.6). Catalysed by 4-oxalocrotonate tautomerase: NIES4073_36700.
- 2-Oxoglutarate + Acetyl-CoA <=> (R)-2-Hydroxybutane-1,2,4-tricarboxylate. Acetyl-CoA + H2O + 2-Oxoglutarate <=> (R)-2-Hydroxybutane-1,2,4-tricarboxylate + CoA (R00271, EC 2.3.3.14). Catalysed by homocitrate synthase NifV: NIES4073_21520, NIES4073_78240.
- S-Methyl-5-thio-D-ribose 1-phosphate <=> S-Methyl-5-thio-D-ribulose 1-phosphate (R04420, EC 5.3.1.23). Catalysed by methylthioribose-1-phosphate isomerase: NIES4073_55830.
- Uroporphyrinogen III <=> Precorrin 2. 2 S-Adenosyl-L-methionine + Uroporphyrinogen III <=> 2 S-Adenosyl-L-homocysteine + Precorrin 2 (R03194, EC 2.1.1.107). Catalysed by uroporphyrin-III C-methyltransferase: NIES4073_32800.
- Cobalt-precorrin 8 <=> Cobyrinate (R05814, EC 5.4.99.60). Catalysed by precorrin-8X/cobalt-precorrin-8 methylmutase: NIES4073_24160.
- trans-Anhydromevalonate 5-phosphate <=> Isopentenyl phosphate. trans-Anhydromevalonate 5-phosphate <=> Isopentenyl phosphate + CO2 (R12895, EC 4.1.1.126). Catalysed by flavin prenyltransferase: NIES4073_59870.
- Pyruvate <=> (S)-2-Acetolactate. (S)-2-Acetolactate + CO2 <=> 2 Pyruvate (R00226, EC 2.2.1.6). Catalysed by acetolactate synthase I/II/III large subunit: NIES4073_23990, NIES4073_35210, NIES4073_41230; acetolactate synthase I/III small subunit: NIES4073_59730.
- 2-Oxobutanoate <=> (S)-2-Aceto-2-hydroxybutanoate. Pyruvate + 2-Oxobutanoate <=> (S)-2-Aceto-2-hydroxybutanoate + CO2 (R08648, EC 2.2.1.6). Catalysed by acetolactate synthase I/II/III large subunit: NIES4073_23990, NIES4073_35210, NIES4073_41230; acetolactate synthase I/III small subunit: NIES4073_59730.
- (S)-3-Methyl-2-oxopentanoic acid <=> L-Isoleucine. L-Isoleucine + 2-Oxoglutarate <=> (S)-3-Methyl-2-oxopentanoic acid + L-Glutamate (R02199, EC 2.6.1.42). Catalysed by branched-chain amino acid aminotransferase: ilvE.
- 5-Oxopentanoate <=> Glutarate. 5-Oxopentanoate + NAD+ + H2O <=> Glutarate + NADH + H+ (R02401, EC 1.2.1.20). Catalysed by succinate-semialdehyde dehydrogenase / glutarate-semialdehyde dehydrogenase: NIES4073_41240.
- Precorrin 8X <=> Hydrogenobyrinate (R05177, EC 5.4.99.61). Catalysed by precorrin-8X/cobalt-precorrin-8 methylmutase: NIES4073_24160.
- Hydrogenobyrinate a,c diamide <=> Cob(II)yrinate a,c diamide. Hydrogenobyrinate a,c diamide + Cobalt ion + ATP + H2O <=> Cob(II)yrinate a,c diamide + Orthophosphate + ADP + H+ (R05227, EC 6.6.1.2). Catalysed by cobaltochelatase CobN: cobN (NIES4073_61940).
- 5-Phospho-alpha-D-ribose 1-diphosphate <=> 1-(5-Phospho-D-ribosyl)-ATP. 1-(5-Phospho-D-ribosyl)-ATP + Diphosphate <=> ATP + 5-Phospho-alpha-D-ribose 1-diphosphate (R01071, EC 2.4.2.17). Catalysed by ATP phosphoribosyltransferase: hisG (NIES4073_81990).
- 1-(5-Phospho-D-ribosyl)-ATP <=> Phosphoribosyl-AMP. 1-(5-Phospho-D-ribosyl)-ATP + H2O <=> Phosphoribosyl-AMP + Diphosphate (R04035, EC 3.6.1.31). Catalysed by phosphoribosyl-AMP cyclohydrolase / phosphoribosyl-ATP pyrophosphohydrolase: NIES4073_44550.
- Phosphoribosyl-AMP <=> 5-(5-Phospho-D-ribosylaminoformimino)-1-(5-phosphoribosyl)-imidazole-4-carboxamide. Phosphoribosyl-AMP + H2O <=> 5-(5-Phospho-D-ribosylaminoformimino)-1-(5-phosphoribosyl)-imidazole-4-carboxamide (R04037, EC 3.5.4.19). Catalysed by phosphoribosyl-AMP cyclohydrolase / phosphoribosyl-ATP pyrophosphohydrolase: NIES4073_44550.
- N-(5'-Phospho-D-1'-ribulosylformimino)-5-amino-1-(5''-phospho-D-ribosyl)-4-imidazolecarboxamide <=> D-erythro-1-(Imidazol-4-yl)glycerol 3-phosphate. N-(5'-Phospho-D-1'-ribulosylformimino)-5-amino-1-(5''-phospho-D-ribosyl)-4-imidazolecarboxamide + L-Glutamine <=> D-erythro-1-(Imidazol-4-yl)glycerol 3-phosphate + 1-(5'-Phosphoribosyl)-5-amino-4-imidazolecarboxamide + L-Glutamate (R04558, EC 4.3.2.10). Catalysed by imidazole glycerol-phosphate synthase subunit HisH: hisH (NIES4073_84500).
- 3-(Imidazol-4-yl)-2-oxopropyl phosphate <=> L-Histidinol phosphate. L-Histidinol phosphate + 2-Oxoglutarate <=> 3-(Imidazol-4-yl)-2-oxopropyl phosphate + L-Glutamate (R03243, EC 2.6.1.9). Catalysed by histidinol-phosphate aminotransferase: NIES4073_69930, NIES4073_82580.
- Glycine <=> L-Serine. 5,10-Methylenetetrahydrofolate + Glycine + H2O <=> Tetrahydrofolate + L-Serine (R00945, EC 2.1.2.1). Catalysed by glycine hydroxymethyltransferase: NIES4073_60140.
- UDP-N-acetyl-alpha-D-glucosamine <=> UDP-3-O-(3-hydroxytetradecanoyl)-N-acetylglucosamine. (3R)-3-Hydroxytetradecanoyl-[acyl-carrier protein] + UDP-N-acetyl-alpha-D-glucosamine <=> Acyl-carrier protein + UDP-3-O-(3-hydroxytetradecanoyl)-N-acetylglucosamine (R04567, EC 2.3.1.129). Catalysed by UDP-N-acetylglucosamine acyltransferase: NIES4073_65260.
- UDP-3-O-(3-hydroxytetradecanoyl)-N-acetylglucosamine <=> UDP-3-O-(3-hydroxytetradecanoyl)-D-glucosamine. UDP-3-O-(3-hydroxytetradecanoyl)-N-acetylglucosamine + H2O <=> UDP-3-O-(3-hydroxytetradecanoyl)-D-glucosamine + Acetate (R04587, EC 3.5.1.108). Catalysed by UDP-3-O-[3-hydroxymyristoyl] N-acetylglucosamine deacetylase: NIES4073_65240.
- UDP-3-O-(3-hydroxytetradecanoyl)-D-glucosamine <=> UDP-2,3-bis(3-hydroxytetradecanoyl)glucosamine. UDP-3-O-(3-hydroxytetradecanoyl)-D-glucosamine + (3R)-3-Hydroxytetradecanoyl-[acyl-carrier protein] <=> UDP-2,3-bis(3-hydroxytetradecanoyl)glucosamine + Acyl-carrier protein (R04550, EC 2.3.1.191). Catalysed by UDP-3-O-[3-hydroxymyristoyl] glucosamine N-acyltransferase: NIES4073_40020.
- UDP-2,3-bis(3-hydroxytetradecanoyl)glucosamine + Lipid X <=> Lipid A disaccharide. UDP-2,3-bis(3-hydroxytetradecanoyl)glucosamine + Lipid X <=> UDP + Lipid A disaccharide (R04606, EC 2.4.1.182). Catalysed by lipid-A-disaccharide synthase: lpxB (NIES4073_65270).
- L-Glutamyl-tRNA(Glu) <=> (S)-4-Amino-5-oxopentanoate. L-Glutamyl-tRNA(Glu) + NADPH + H+ <=> (S)-4-Amino-5-oxopentanoate + tRNA(Glu) + NADP+ (R04109, EC 1.2.1.70). Catalysed by glutamyl-tRNA reductase: hemA (NIES4073_71730).
- Glycolate + Oxygen <=> Glyoxylate + Hydrogen peroxide (R00475, EC 1.1.3.15). Catalysed by glycolate dehydrogenase iron-sulfur subunit: NIES4073_18450.
- D-Glycerate <=> 3-Phospho-D-glycerate. ATP + D-Glycerate <=> ADP + 3-Phospho-D-glycerate (R01514, EC 2.7.1.31). Catalysed by D-glycerate 3-kinase: NIES4073_47920.
- Glycine <=> Ammonia. Glycine + Tetrahydrofolate + NAD+ <=> 5,10-Methylenetetrahydrofolate + Ammonia + CO2 + NADH + H+ (R01221, EC 1.4.1.27). Catalysed by dihydrolipoyl dehydrogenase: NIES4073_47720.
- 1-Deoxy-D-xylulose 5-phosphate + Iminoglycine + Thiocarboxy-[sulfur-carrier protein] <=> 2-[(2R,5Z)-2-Carboxy-4-methylthiazol-5(2H)-ylidene]ethyl phosphate. 1-Deoxy-D-xylulose 5-phosphate + Iminoglycine + Thiocarboxy-[sulfur-carrier protein] <=> 2-[(2R,5Z)-2-Carboxy-4-methylthiazol-5(2H)-ylidene]ethyl phosphate + Sulfur-carrier protein + 2 H2O (R10247, EC 2.8.1.10). Catalysed by thiazole synthase: thiG (NIES4073_55130).
- Aminoimidazole ribotide <=> 4-Amino-2-methyl-5-(phosphooxymethyl)pyrimidine. Aminoimidazole ribotide + S-Adenosyl-L-methionine <=> 4-Amino-2-methyl-5-(phosphooxymethyl)pyrimidine + 5'-Deoxyadenosine + L-Methionine + Formate + CO (R03472, EC 4.1.99.17). Catalysed by phosphomethylpyrimidine synthase: NIES4073_43540.
- Thiamin monophosphate <=> Thiamin diphosphate. ATP + Thiamin monophosphate <=> ADP + Thiamin diphosphate (R00617, EC 2.7.4.16). Catalysed by thiamine-monophosphate kinase: NIES4073_74200.
- Chorismate <=> 4-Hydroxybenzoate. 4-Hydroxybenzoate + Pyruvate <=> Chorismate (R01302, EC 4.1.3.40). Catalysed by chorismate lyase: NIES4073_28530, NIES4073_79510.
- 4-Hydroxybenzoate + all-trans-Polyprenyl diphosphate <=> 4-Hydroxy-3-polyprenylbenzoate. all-trans-Polyprenyl diphosphate + 4-Hydroxybenzoate <=> 4-Hydroxy-3-polyprenylbenzoate + Diphosphate (R05000, EC 2.5.1.39). Catalysed by 4-hydroxybenzoate polyprenyltransferase: NIES4073_28520, NIES4073_81380.
- 4-Hydroxy-3-polyprenylbenzoate <=> 2-Polyprenylphenol. 2-Polyprenylphenol + CO2 <=> 4-Hydroxy-3-polyprenylbenzoate (R04985, EC 4.1.1.98). Catalysed by 4-hydroxy-3-polyprenylbenzoate decarboxylase: NIES4073_27510; flavin prenyltransferase: NIES4073_59870.
- 2-Polyprenyl-6-methoxyphenol <=> 2-Methoxy-6-all-trans-polyprenyl-1,4-benzoquinol. 2-Polyprenyl-6-methoxyphenol + Oxygen <=> 2-Methoxy-6-all-trans-polyprenyl-1,4-benzoquinol + H2O (R12658, EC 1.14.13.-). Catalysed by 2-octaprenyl-6-methoxyphenol hydroxylase: NIES4073_04770.
- L-Aspartate <=> 4-Phospho-L-aspartate. ATP + L-Aspartate <=> ADP + 4-Phospho-L-aspartate (R00480, EC 2.7.2.4). Catalysed by aspartate kinase: NIES4073_44230.
- LL-2,6-Diaminoheptanedioate <=> meso-2,6-Diaminoheptanedioate (R02735, EC 5.1.1.7). Catalysed by diaminopimelate epimerase: NIES4073_35750, dapF (NIES4073_67540).
- meso-2,6-Diaminoheptanedioate <=> L-Lysine. meso-2,6-Diaminoheptanedioate <=> L-Lysine + CO2 (R00451, EC 4.1.1.20). Catalysed by diaminopimelate decarboxylase: NIES4073_07810, NIES4073_49480.
- Xylitol <=> D-Xylulose. Xylitol + NAD+ <=> D-Xylulose + NADH + H+ (R01896, EC 1.1.1.14). Catalysed by L-iditol 2-dehydrogenase: NIES4073_41510, NIES4073_79020.
- D-Xylulose <=> D-Xylulose 5-phosphate. ATP + D-Xylulose <=> ADP + D-Xylulose 5-phosphate (R01639, EC 2.7.1.17). Catalysed by xylulokinase: NIES4073_24400, NIES4073_38290.
- Adenosine-GDP-cobinamide + alpha-Ribazole <=> Cobamide coenzyme. Cobamide coenzyme + GMP <=> Adenosine-GDP-cobinamide + alpha-Ribazole (R05223, EC 2.7.8.26). Catalysed by adenosylcobinamide-GDP ribazoletransferase: cobS (NIES4073_29480).
- (3S)-3-Hydroxyadipyl-CoA <=> 3-Oxoadipyl-CoA. (3S)-3-Hydroxyadipyl-CoA + NAD+ <=> 3-Oxoadipyl-CoA + NADH + H+ (R06941, EC 1.1.1.157). Catalysed by 3-hydroxybutyryl-CoA dehydrogenase: NIES4073_17860.
- L-Kynurenine <=> 3-Hydroxy-L-kynurenine. L-Kynurenine + Oxygen + NADPH + H+ <=> 3-Hydroxy-L-kynurenine + NADP+ + H2O (R01960, EC 1.14.13.9). Catalysed by kynurenine 3-monooxygenase: NIES4073_40640.
- (Z)-But-2-ene-1,2,3-tricarboxylate <=> (2S,3R)-3-Hydroxybutane-1,2,3-tricarboxylate. (2S,3R)-3-Hydroxybutane-1,2,3-tricarboxylate <=> (Z)-But-2-ene-1,2,3-tricarboxylate + H2O (R04425, EC 4.2.1.99). Catalysed by aconitate hydratase 2 / 2-methylisocitrate dehydratase: NIES4073_11060.
- L-Leucine <=> 4-Methyl-2-oxopentanoate. L-Leucine + 2-Oxoglutarate <=> 4-Methyl-2-oxopentanoate + L-Glutamate (R01090, EC 2.6.1.42). Catalysed by branched-chain amino acid aminotransferase: ilvE.
- Isopenicillin N <=> Penicillin N (R04147, EC 5.1.1.17). Catalysed by isopenicillin-N epimerase: NIES4073_38250.
- Oxaloacetate <=> L-Aspartate. L-Aspartate + 2-Oxoglutarate <=> Oxaloacetate + L-Glutamate (R00355, EC 2.6.1.1). Catalysed by aspartate aminotransferase: NIES4073_18360.
- L-Citrulline + L-Aspartate <=> N-(L-Arginino)succinate. ATP + L-Citrulline + L-Aspartate <=> AMP + Diphosphate + N-(L-Arginino)succinate (R01954, EC 6.3.4.5). Catalysed by argininosuccinate synthase: argG (NIES4073_60850).
- Indoleglycerol phosphate <=> Indole. Indoleglycerol phosphate <=> Indole + D-Glyceraldehyde 3-phosphate (R02340, EC 4.2.1.20). Catalysed by tryptophan synthase alpha chain: NIES4073_37740, NIES4073_55580; tryptophan synthase beta chain: NIES4073_37730, NIES4073_55570; tryptophan synthase beta chain: trpB-1.
- Pantetheine 4'-phosphate <=> Dephospho-CoA. ATP + Pantetheine 4'-phosphate <=> Diphosphate + Dephospho-CoA (R03035, EC 2.7.7.3). Catalysed by pantetheine-phosphate adenylyltransferase: NIES4073_71330.
- Acetate <=> Acetyl phosphate. ATP + Acetate <=> ADP + Acetyl phosphate (R00315, EC 2.7.2.1). Catalysed by acetate kinase: ackA (NIES4073_64670).
- Acetate <=> Acetyl-CoA. ATP + Acetate + CoA <=> AMP + Diphosphate + Acetyl-CoA (R00235, EC 6.2.1.1). Catalysed by acetyl-CoA synthetase: NIES4073_60110.
- L-Gulonate <=> L-Gulono-1,4-lactone. L-Gulono-1,4-lactone + H2O <=> L-Gulonate (R02933, EC 3.1.1.17). Catalysed by gluconolactonase: NIES4073_07010, NIES4073_07060.
- Prephenate <=> 3-[(4R)-4-Hydroxycyclohexa-1,5-dien-1-yl]-2-oxopropanoate. Prephenate <=> 3-[(4R)-4-Hydroxycyclohexa-1,5-dien-1-yl]-2-oxopropanoate + CO2 (R10934, EC 4.1.1.100). Catalysed by prephenate decarboxylase: NIES4073_42240.
- IMP <=> Inosine. IMP + H2O <=> Inosine + Orthophosphate (R01126, EC 3.1.3.5). Catalysed by 5'/3'-nucleotidase: NIES4073_45470, NIES4073_82950.
- AMP <=> Adenosine. AMP + H2O <=> Adenosine + Orthophosphate (R00183, EC 3.1.3.5). Catalysed by 5'/3'-nucleotidase: NIES4073_45470, NIES4073_82950.
- Adenosine <=> Inosine. Adenosine + H2O <=> Inosine + Ammonia (R01560, EC 3.5.4.4). Catalysed by adenosine deaminase: NIES4073_46590.
- L-Tryptophan <=> Tryptamine. L-Tryptophan <=> Tryptamine + CO2 (R00685, EC 4.1.1.105, 4.1.1.28). Catalysed by aromatic-L-amino-acid/L-tryptophan decarboxylase: NIES4073_34080.
- 2-trans,6-trans-Farnesal <=> Farnesoic acid. 2-trans,6-trans-Farnesal + NAD+ + H2O <=> Farnesoic acid + NADH + H+ (R08146, EC 1.2.1.3). Catalysed by aldehyde dehydrogenase (NAD+): NIES4073_84690.
- Carbamoyl phosphate <=> N-Carbamoyl-L-aspartate. Carbamoyl phosphate + L-Aspartate <=> Orthophosphate + N-Carbamoyl-L-aspartate (R01397, EC 2.1.3.2). Catalysed by aspartate carbamoyltransferase catalytic subunit: pyrB (NIES4073_57380).
- Dethiobiotin <=> Biotin. Dethiobiotin + Sulfur donor + 2 S-Adenosyl-L-methionine + 2 e- + 2 H+ <=> Biotin + 2 L-Methionine + 2 5'-Deoxyadenosine (R01078, EC 2.8.1.6). Catalysed by biotin synthase: NIES4073_47960.
- L-Tryptophan <=> IPA imine. L-Tryptophan + Oxygen <=> IPA imine + Hydrogen peroxide (R11119, EC 1.4.3.-). Catalysed by tryptophan oxidase StaO: NIES4073_25720.
- IPA imine <=> Chromopyrrolate. 2 IPA imine <=> Chromopyrrolate (R11120). Catalysed by chromopyrrolic acid synthase: rebD (NIES4073_38050).
- Chromopyrrolate <=> K-252c. Chromopyrrolate + 2 Oxygen + 2 NADH + 3 H+ <=> K-252c + 2 CO2 + 3 H2O + 2 NAD+ (R11121, EC 1.13.12.-). Catalysed by cytochrome P450 StaP: NIES4073_38030.
- dUMP <=> dTMP. dUMP + 5,10-Methylenetetrahydrofolate <=> Dihydrofolate + dTMP (R02101, EC 2.1.1.45). Catalysed by thymidylate synthase: NIES4073_80150.
- L-Tyrosine <=> Tyramine. L-Tyrosine <=> Tyramine + CO2 (R00736, EC 4.1.1.28). Catalysed by aromatic-L-amino-acid/L-tryptophan decarboxylase: NIES4073_34080.
- L-Arginine <=> CO2 + Ammonia. L-Arginine + 2 H2O <=> L-Ornithine + CO2 + 2 Ammonia (R13308, EC 3.5.3.27). Catalysed by arginine dihydrolase / ornithine cyclodeaminase: NIES4073_43750.
- (2R)-O-Phospho-3-sulfolactate <=> (2R)-3-Sulfolactate. (2R)-O-Phospho-3-sulfolactate + H2O <=> (2R)-3-Sulfolactate + Orthophosphate (R05789, EC 3.1.3.71). Catalysed by 2-phosphosulfolactate phosphatase: NIES4073_34090.
- (2R)-3-Sulfolactate <=> 3-Sulfopyruvate. (2R)-3-Sulfolactate + NAD+ <=> 3-Sulfopyruvate + NADH + H+ (R07136, EC 1.1.1.37). Catalysed by malate dehydrogenase: NIES4073_71490.
- 3-(4-Hydroxyphenyl)pyruvate <=> Homogentisate. 3-(4-Hydroxyphenyl)pyruvate + Oxygen <=> Homogentisate + CO2 (R02521, EC 1.13.11.27). Catalysed by 4-hydroxyphenylpyruvate dioxygenase: NIES4073_44480.
- 3-Oxopropanoate <=> Acetyl-CoA. 3-Oxopropanoate + CoA + NAD+ <=> Acetyl-CoA + CO2 + NADH + H+ (R00705, EC 1.2.1.18, 1.2.1.27). Catalysed by malonate-semialdehyde dehydrogenase (acetylating) / methylmalonate-semialdehyde dehydrogenase: NIES4073_83850.
- 3-Oxopropanoate <=> Acetyl-CoA. 3-Oxopropanoate + CoA + NADP+ <=> Acetyl-CoA + CO2 + NADPH + H+ (R00706, EC 1.2.1.18). Catalysed by malonate-semialdehyde dehydrogenase (acetylating) / methylmalonate-semialdehyde dehydrogenase: NIES4073_83850.
- O-Phospho-L-homoserine <=> L-Threonine. O-Phospho-L-homoserine + H2O <=> L-Threonine + Orthophosphate (R01466, EC 4.2.3.1). Catalysed by threonine synthase: thrC (NIES4073_24740).
- (8S)-3',8-Cyclo-7,8-dihydroguanosine 5'-triphosphate <=> Precursor Z. (8S)-3',8-Cyclo-7,8-dihydroguanosine 5'-triphosphate + H2O <=> Precursor Z + Diphosphate (R11372, EC 4.6.1.17). Catalysed by cyclic pyranopterin monophosphate synthase: NIES4073_56420.
- Precursor Z <=> Molybdopterin. Precursor Z + 2 Thiocarboxy-[sulfur-carrier protein] <=> Molybdopterin + 2 Sulfur-carrier protein (R09395, EC 2.8.1.12). Catalysed by molybdopterin synthase catalytic subunit: NIES4073_25470.
- 3-Aminopropanal <=> beta-Alanine. 3-Aminopropanal + NAD+ + H2O <=> beta-Alanine + NADH + H+ (R00904, EC 1.2.1.3). Catalysed by aldehyde dehydrogenase (NAD+): NIES4073_84690.
- D-Glucose 1-phosphate <=> CDP-glucose. CTP + D-Glucose 1-phosphate <=> Diphosphate + CDP-glucose (R00956, EC 2.7.7.33). Catalysed by glucose-1-phosphate cytidylyltransferase: NIES4073_29050, NIES4073_49990.
- L-Histidine <=> Hercynine. L-Histidine + 3 S-Adenosyl-L-methionine + H+ <=> Hercynine + 3 S-Adenosyl-L-homocysteine (R01169, EC 2.1.1.44). Catalysed by L-histidine Nalpha-methyltransferase: NIES4073_80720.
- Glycolipid 4 <=> Glycolipid 5. UDP-alpha-D-galactofuranose + Glycolipid 4 <=> UDP + Glycolipid 5 (R12080, EC 2.4.1.288). Catalysed by galactofuranosylgalactofuranosylrhamnosyl-N-acetylglucosaminyl-diphospho-decaprenol beta-1,5/1,6-galactofuranosyltransferase: NIES4073_33410.
- 1D-myo-Inositol 3-phosphate <=> myo-Inositol. 1D-myo-Inositol 3-phosphate + H2O <=> myo-Inositol + Orthophosphate (R01187, EC 3.1.3.25). Catalysed by myo-inositol-1(or 4)-monophosphatase: NIES4073_14450, NIES4073_46770.
- 5-Hydroxy-L-tryptophan <=> Serotonin. 5-Hydroxy-L-tryptophan <=> Serotonin + CO2 (R02701, EC 4.1.1.28). Catalysed by aromatic-L-amino-acid/L-tryptophan decarboxylase: NIES4073_34080.
- 3,4-Dihydroxy-L-phenylalanine <=> Dopamine. 3,4-Dihydroxy-L-phenylalanine <=> Dopamine + CO2 (R02080, EC 4.1.1.28). Catalysed by aromatic-L-amino-acid/L-tryptophan decarboxylase: NIES4073_34080.
- L-Glutamate <=> L-Glutamyl 5-phosphate. ATP + L-Glutamate <=> ADP + L-Glutamyl 5-phosphate (R00239, EC 2.7.2.11). Catalysed by glutamate 5-kinase: NIES4073_81790.
- Sulfate <=> Adenylyl sulfate. ATP + Sulfate <=> Diphosphate + Adenylyl sulfate (R00529, EC 2.7.7.4). Catalysed by sulfate adenylyltransferase: sat (NIES4073_56340).
- Dihydrolipoylprotein <=> Lipoylprotein. Dihydrolipoylprotein + NAD+ <=> Lipoylprotein + NADH + H+ (R03815, EC 1.8.1.4). Catalysed by dihydrolipoyl dehydrogenase: NIES4073_47720.
- Aminopyrrolnitrin <=> Pyrrolnitrin. Aminopyrrolnitrin + 2 NADPH + 2 Oxygen + 2 H+ <=> Pyrrolnitrin + 2 NADP+ + 2 H2O (R11107, EC 1.14.13.-). Catalysed by aminopyrrolnitrin oxygenase: NIES4073_28550.
- 2,5-Dioxopentanoate <=> 2-Oxoglutarate. 2,5-Dioxopentanoate + NADP+ + H2O <=> 2-Oxoglutarate + NADPH + H+ (R00264, EC 1.2.1.3). Catalysed by aldehyde dehydrogenase (NAD+): NIES4073_84690.
- GMP <=> Guanosine. GMP + H2O <=> Guanosine + Orthophosphate (R01227, EC 3.1.3.5). Catalysed by 5'/3'-nucleotidase: NIES4073_45470, NIES4073_82950.
- D-glycero-alpha-D-manno-Heptose 1,7-bisphosphate <=> D-glycero-alpha-D-manno-Heptose 1-phosphate. D-glycero-alpha-D-manno-Heptose 1,7-bisphosphate + H2O <=> D-glycero-alpha-D-manno-Heptose 1-phosphate + Orthophosphate (R09771, EC 3.1.3.83). Catalysed by D-glycero-D-manno-heptose 1,7-bisphosphate phosphatase: NIES4073_26130, NIES4073_66680.
- beta-Carotene <=> Echinenone. beta-Carotene + 2 Reduced acceptor + 2 Oxygen <=> Echinenone + 2 Acceptor + 3 H2O (R05345, EC 1.14.99.63). Catalysed by beta-carotene/zeaxanthin 4-ketolase: NIES4073_67440.

The pathway described above: Metabolic pathways - Kalymmatonema gypsitolerans
KEGG pathway scys01100
